One subsystem of Path2Models BMID000000140981, a genome-scale metabolic model of Nautilia profundicola (strain ATCC BAA-1463 / DSM 18972 / AmH): 8 reactions and 6 genes.
The model assigns no subsystems; reactions are grouped by the KEGG pathway of their KEGG reaction, so a group may be only a fragment of its pathway. Arrows are two-way because the pipeline did not curate directions.

1. alpha-D-Glucose 1-phosphate 1,6-phosphomutase, EC 5.4.2.10, 5.4.2.2, 5.4.2.5, 5.4.2.6, 5.4.2.8
   alpha-D-glucose 6-phosphate(2-) <-> alpha-D-glucose 1-phosphate(2-)  (intracellular)
   Genes: NAMH_1240
   KEGG R00959

2. UTP:alpha-D-glucose-1-phosphate uridylyltransferase, EC 2.7.7.9
   H(+) + diphosphate(3-) + UDP-D-glucose(2-) <-> H(+) + UTP (3-) + alpha-D-glucose 1-phosphate(2-)  (intracellular)
   Genes: NAMH_1586 or MetaCyc_GH7N_1580_MONOMER
   KEGG R00289

3. UDP-glucose:alpha-D-galactose-1-phosphate uridylyltransferase, EC 2.7.7.12
   alpha-D-galactose 1-phosphate(2-) + UDP-D-glucose(2-) <-> alpha-D-glucose 1-phosphate(2-) + UDP-alpha-D-galactose  (intracellular)
   KEGG R00955

4. UDP-glucose 4-epimerase, EC 5.1.3.2
   UDP-D-glucose(2-) <-> UDP-alpha-D-galactose  (intracellular)
   Genes: NAMH_1678 or MetaCyc_GH7N_1670_MONOMER
   KEGG R00291

5. UTP:D-Tagatose 6-phosphate 1-phosphotransferase, EC 2.7.1.11
   2 H(+) + D-tagatose 1,6-bisphosphate + UDP <-> UTP (3-) + D-tagatofuranose 6-phosphate(2-)  (intracellular)
   Genes: NAMH_0775
   KEGG R03238

6. ATP:D-tagatose-6-phosphate 1-phosphotransferase, EC 2.7.1.11, 2.7.1.144, 2.7.1.145, 2.7.1.56
   H(+) + D-tagatose 1,6-bisphosphate + ADP <-> ATP + D-tagatofuranose 6-phosphate(2-)  (intracellular)
   Genes: NAMH_0775
   KEGG R03236

7. CTP:D-Tagatose 6-phosphate 1-phosphotransferase, EC 2.7.1.11
   2 H(+) + D-tagatose 1,6-bisphosphate + CDP <-> CTP(3-) + D-tagatofuranose 6-phosphate(2-)  (intracellular)
   Genes: NAMH_0775
   KEGG R03237

8. ITP:D-Tagatose 6-phosphate 1-phosphotransferase, EC 2.7.1.11
   2 H(+) + D-tagatose 1,6-bisphosphate + IDP <-> ITP(3-) + D-tagatofuranose 6-phosphate(2-)  (intracellular)
   Genes: NAMH_0775
   KEGG R03239

Subsystem: Galactose metabolism